One subsystem of Rectum.out.p_ctg.gfa.seq.fa.len.circular.fa.137 (ParkinsonLab/ChickenGIT_modeling), a genome-scale metabolic model of an organism or community that the file does not name: 45 reactions and 2 genes.

reaction | equation | compartment | EC | gene rule | PMID
2,5-dioxopentanoate:NADP+ 5-oxidoreductase | H2O + NADP + 2,5-Dioxopentanoate <=> 2 H+ + 2-Oxoglutarate + NADPH | cytosol | 1.2.1.3, 1.1.1.70 | Rectum_out_p_ctg_gfa_seq_fa_len_circular_577163_579745 | -
Ethanol:NAD+ oxidoreductase | NAD + Ethanol <=> H+ + Acetaldehyde + NADH | cytosol | 1.1.1.1 | Rectum_out_p_ctg_gfa_seq_fa_len_circular_577163_579745 | -
Acetaldehyde:NAD+ oxidoreductase | H2O + NAD + Acetaldehyde => 2 H+ + NADH + Acetate | cytosol | 1.2.1.3, 1.1.1.70 | Rectum_out_p_ctg_gfa_seq_fa_len_circular_577163_579745 | -
Acetate:CoA ligase (AMP-forming) | ATP + CoA + Acetate => H+ + AMP + PPi + Acetyl-CoA | cytosol | 6.2.1.1 | - | -
ATP:acetate adenylyltransferase | ATP + Acetate => PPi + Acetyl adenylate | cytosol | 6.2.1.1 | - | -
acetyl adenylate:CoA acetyltransferase | CoA + Acetyl adenylate => H+ + AMP + Acetyl-CoA | cytosol | 6.2.1.1 | - | -
aldehyde dehydrogenase, putative / antiquitin, putative | H2O + Acetaldehyde + NADP => 2 H+ + Acetate + NADPH | cytosol | 1.2.1.3, 1.1.1.70 | Rectum_out_p_ctg_gfa_seq_fa_len_circular_577163_579745 | -
3-aminopropanal:NAD+ oxidoreductase | 2 H+ + NADH + beta-Alanine <=> H2O + NAD + 3-Aminopropanal | cytosol | 1.2.1.3, 1.1.1.70 | Rectum_out_p_ctg_gfa_seq_fa_len_circular_577163_579745 | -
Glycerol:NAD+ oxidoreductase | NAD + Glycerol <=> H+ + NADH + D-Glyceraldehyde | cytosol | 1.1.1.1 | Rectum_out_p_ctg_gfa_seq_fa_len_circular_1360688_1359846 or Rectum_out_p_ctg_gfa_seq_fa_len_circular_577163_579745 | -
D-Glyceraldehyde:NAD+ oxidoreductase | H2O + NAD + D-Glyceraldehyde => 2 H+ + NADH + Glycerate | cytosol | 1.2.1.3, 1.1.1.70 | Rectum_out_p_ctg_gfa_seq_fa_len_circular_577163_579745 | -
4-Aminobutyraldehyde:NAD+ oxidoreductase | H2O + NADP + 4-Aminobutanal => 2 H+ + NADPH + GABA | cytosol | 1.2.1.3, 1.1.1.70 | Rectum_out_p_ctg_gfa_seq_fa_len_circular_577163_579745 | -
Retinol:NAD+ oxidoreductase | NAD + Retinol <=> H+ + NADH + Retinal | cytosol | 1.1.1.1 | Rectum_out_p_ctg_gfa_seq_fa_len_circular_577163_579745 | -
Propane-1,3-diol:NAD+ 1-oxidoreductase | H+ + NADH + Propanal <=> NAD + Optal | cytosol | 1.1.1.1 | Rectum_out_p_ctg_gfa_seq_fa_len_circular_577163_579745 | -
4-aminobutanal:NAD+ 1-oxidoreductase | H2O + NAD + 4-Aminobutanal => 2 H+ + NADH + GABA | cytosol | 1.2.1.3, 1.1.1.70 | Rectum_out_p_ctg_gfa_seq_fa_len_circular_577163_579745 | -
Phenylethylalcohol:NAD+ oxidoreductase | NAD + 2-phenylethanol <=> H+ + NADH + alpha-Tolualdehyde | cytosol | 1.1.1.1 | Rectum_out_p_ctg_gfa_seq_fa_len_circular_577163_579745 | -
Indole-3-acetaldehyde:NAD+ oxidoreductase | H2O + NAD + Indoleacetaldehyde <=> 2 H+ + NADH + Indoleacetate | cytosol | 1.2.1.3, 1.1.1.70 | Rectum_out_p_ctg_gfa_seq_fa_len_circular_577163_579745 | -
2-Propyn-1-al:NAD+ oxidoreductase | H2O + NAD + 2-Propyn-1-al <=> 2 H+ + NADH + Propynoate | cytosol | 1.2.1.3, 1.1.1.70 | Rectum_out_p_ctg_gfa_seq_fa_len_circular_577163_579745 | -
D-Glucuronolactone:NAD+ oxidoreductase | 2 H2O + NAD + Glucurone => 3 H+ + NADH + D-Glucarate | cytosol | 1.2.1.3, 1.1.1.70 | Rectum_out_p_ctg_gfa_seq_fa_len_circular_577163_579745 | -
4-Trimethylammoniobutanal:NAD+ 1-oxidoreductase | H2O + NAD + 4-Trimethylammoniobutanal <=> 2 H+ + NADH + gamma-butyrobetaine | cytosol | 1.2.1.3, 1.1.1.70 | Rectum_out_p_ctg_gfa_seq_fa_len_circular_577163_579745 | -
3,4-Dihydroxyphenylacetaldehyde:NAD+ oxidoreductase | H2O + NAD + Protocatechuatealdehyde <=> 2 H+ + NADH + Homoprotocatechuate | cytosol | 1.2.1.3, 1.1.1.70 | Rectum_out_p_ctg_gfa_seq_fa_len_circular_577163_579745 | -
(S)-Methylmalonate semialdehyde:NAD+ oxidoreductase | H2O + NAD + 3-Oxo-2-methylpropanoate <=> 2 H+ + NADH + Methylmalonate | cytosol | 1.2.1.3, 1.1.1.70 | Rectum_out_p_ctg_gfa_seq_fa_len_circular_577163_579745 | -
Imidazole acetaldehyde:NAD+ oxidoreductase | H2O + NAD + Imidazole acetaldehyde <=> 2 H+ + NADH + 4-Imidazoleacetate | cytosol | 1.2.1.3, 1.1.1.70 | Rectum_out_p_ctg_gfa_seq_fa_len_circular_577163_579745 | -
4-Hydroxyphenylethanol:NAD+ oxidoreductase | NAD + Tyrosol <=> H+ + NADH + 4-Hydroxyphenylacetaldehyde | cytosol | 1.1.1.1 | Rectum_out_p_ctg_gfa_seq_fa_len_circular_577163_579745 | -
rxn03282 | NAD + 5beta-Cholestane-3alpha,7alpha,26-triol <=> H+ + NADH + 3alpha,7alpha-Dihydroxy-5beta-cholestan-26-al | cytosol | 1.1.1.1 | Rectum_out_p_ctg_gfa_seq_fa_len_circular_577163_579745 | -
3alpha,7alpha-Dihydroxy-5beta-cholestan-26-al:NAD+ oxidoreductase | H2O + NAD + 3alpha,7alpha-Dihydroxy-5beta-cholestan-26-al <=> 2 H+ + NADH + 3alpha,7alpha-Dihydroxy-5beta-cholestanate | cytosol | 1.2.1.3, 1.1.1.70 | Rectum_out_p_ctg_gfa_seq_fa_len_circular_577163_579745 | -
3,4-Dihydroxyphenylethyleneglycol:NAD+ oxidoreductase | NAD + 3,4-Dihydroxyphenylethyleneglycol <=> H+ + NADH + 3,4-Dihydroxymandelaldehyde | cytosol | 1.1.1.1 | Rectum_out_p_ctg_gfa_seq_fa_len_circular_577163_579745 | -
3,4-Dihydroxymandelaldehyde:NAD+ oxidoreductase | H2O + NAD + 3,4-Dihydroxymandelaldehyde <=> 2 H+ + NADH + Dihydroxymandelic acid | cytosol | 1.2.1.3, 1.1.1.70 | Rectum_out_p_ctg_gfa_seq_fa_len_circular_577163_579745 | -
3-Methoxy-4-hydroxyphenylglycolaldehyde:NAD+ oxidoreductase | H2O + NAD + 3-Methoxy-4-hydroxyphenylglycolaldehyde <=> 2 H+ + NADH + Vanillylmandelic acid | cytosol | 1.2.1.3, 1.1.1.70 | Rectum_out_p_ctg_gfa_seq_fa_len_circular_577163_579745 | -
5-Hydroxyindoleacetaldehyde:NAD+ oxidoreductase | H2O + NAD + 5-Hydroxyindoleacetaldehyde <=> 2 H+ + NADH + 5-Hydroxyindoleacetate | cytosol | 1.2.1.3, 1.1.1.70 | Rectum_out_p_ctg_gfa_seq_fa_len_circular_577163_579745 | -
N4-Acetylaminobutanal:NAD+ oxidoreductase | H2O + NAD + N4-Acetylaminobutanal <=> 2 H+ + NADH + 4-Acetamidobutanoate | cytosol | 1.2.1.3, 1.1.1.70 | Rectum_out_p_ctg_gfa_seq_fa_len_circular_577163_579745 | -
Chloroacetaldehyde:NAD+ oxidoreductase | H2O + NAD + 2-Chloroethanal <=> 2 H+ + NADH + Chloroacetic acid | cytosol | 1.2.1.3, 1.1.1.70 | Rectum_out_p_ctg_gfa_seq_fa_len_circular_577163_579745 | -
3-Methylbutanol:NAD(P) oxidoreductase | NAD + Isoamyl alcohol <=> H+ + NADH + 3-Methylbutanal | cytosol | 1.1.1.1 | Rectum_out_p_ctg_gfa_seq_fa_len_circular_577163_579745 | -
Aldehyde:NAD+ oxidoreductase | H2O + NAD + Perillaldehyde <=> 2 H+ + NADH + Perillic acid | cytosol | 1.2.1.3, 1.1.1.70 | Rectum_out_p_ctg_gfa_seq_fa_len_circular_577163_579745 | -
1-hydroxymethylnaphthalene:NAD+ oxidoreductase | NAD + 1-Naphthalenemethanol <=> H+ + NADH + 1-Naphthaldehyde | cytosol | 1.1.1.1 | Rectum_out_p_ctg_gfa_seq_fa_len_circular_577163_579745 | -
(2-naphthyl)methanol:NAD+ oxidoreductase | NAD + (2-Naphthyl)methanol <=> H+ + NADH + 2-Naphthaldehyde | cytosol | 1.1.1.1 | Rectum_out_p_ctg_gfa_seq_fa_len_circular_577163_579745 | -
Trichloroethanol:NAD+ oxidoreductase | H+ + NADH + Chloral hydrate => H2O + NAD + Trichloroethanol | cytosol | 1.1.1.1 | Rectum_out_p_ctg_gfa_seq_fa_len_circular_577163_579745 | -
1-octanal dehydrogenase (NAD+) | H2O + NAD + octanal <=> 2 H+ + NADH + octanoate | cytosol | 1.2.1.3, 1.1.1.70 | Rectum_out_p_ctg_gfa_seq_fa_len_circular_577163_579745 | -
fatty aldehyde dehydrogenase | H2O + NAD + 1-Octanal <=> 2 H+ + NADH + octanoate | cytosol | 1.2.1.3, 1.1.1.70 | Rectum_out_p_ctg_gfa_seq_fa_len_circular_577163_579745 | -
alcophosphamide:NAD+ oxidoreductase | H+ + NADH + Aldophosphamide <=> NAD + Alcophosphamide | cytosol | 1.1.1.1 | Rectum_out_p_ctg_gfa_seq_fa_len_circular_577163_579745 | -
2-phenyl-1,3-propanediol monocarbamate:NAD+ oxidoreductase | NAD + 2-Phenyl-1,3-propanediol monocarbamate <=> H+ + NADH + 3-Carbamoyl-2-phenylpropionaldehyde | cytosol | 1.1.1.1 | Rectum_out_p_ctg_gfa_seq_fa_len_circular_577163_579745 | -
4-hydroxy-5-phenyltetrahydro-1,3-oxazin-2-one:NAD+ oxidoreductase | NAD + 4-Hydroxy-5-phenyltetrahydro-1,3-oxazin-2-one <=> H+ + NADH + 5-Phenyl-1,3-oxazinane-2,4-dione | cytosol | 1.1.1.1 | Rectum_out_p_ctg_gfa_seq_fa_len_circular_577163_579745 | -
trans-3-Chloro-2-propene-1-ol:NAD+ oxidoreductase | NAD + trans-3-Chloro-2-propene-1-ol <=> H+ + NADH + 3-Chloroallyl aldehyde | cytosol | 1.1.1.1 | Rectum_out_p_ctg_gfa_seq_fa_len_circular_577163_579745 | -
cis-3-Chloro-2-propene-1-ol:NAD+ oxidoreductase | NAD + cis-3-Chloro-2-propene-1-ol <=> H+ + NADH + cis-3-Chloroallyl aldehyde | cytosol | 1.1.1.1 | Rectum_out_p_ctg_gfa_seq_fa_len_circular_577163_579745 | -
3-Butyn-1-al:NAD+ oxidoreductase | H2O + NAD + 3-Butyn-1-al <=> 2 H+ + NADH + 3-Butynoate | cytosol | 1.2.1.3, 1.1.1.70 | Rectum_out_p_ctg_gfa_seq_fa_len_circular_577163_579745 | -
ALDEHYDE DEHYDROGENASE | H2O + NAD + 2-Oxopropanal => 2 H+ + Pyruvate + NADH | cytosol | 1.2.1.3, 1.1.1.70 | Rectum_out_p_ctg_gfa_seq_fa_len_circular_577163_579745 | -

Genes: Rectum_out_p_ctg_gfa_seq_fa_len_circular_577163_579745, Rectum_out_p_ctg_gfa_seq_fa_len_circular_1360688_1359846

Subsystem: ethanol degradation II